# Biosynthesis of secondary metabolites - Erysipelothrix amsterdamensis
KEGG pathway eams01110
Organism: Erysipelothrix amsterdamensis (Prokaryotes > Bacteria > other Bacillota > Erysipelothrix)
Genes are placed on KEGG's reference pathway by orthology. The organism may not use every step.
Only part of this genome's gene assignments is listed here.
Class: Pathway map

Reactions:
- (R)-Mevalonate <=> (R)-5-Phosphomevalonate. ATP + (R)-Mevalonate <=> ADP + (R)-5-Phosphomevalonate (R02245, EC 2.7.1.36). Catalysed by mevalonate kinase: galK_2 (ERYAMS_01667).
- Glycine <=> Ammonia. Glycine + Tetrahydrofolate + NAD+ <=> 5,10-Methylenetetrahydrofolate + Ammonia + CO2 + NADH + H+ (R01221, EC 1.4.1.27). Catalysed by dihydrolipoyl dehydrogenase: pdhD_1 (ERYAMS_00483), pdhD_2 (ERYAMS_01543).
- L-Methionine <=> S-Adenosyl-L-methionine. Orthophosphate + Diphosphate + S-Adenosyl-L-methionine <=> ATP + L-Methionine + H2O (R00177, EC 2.5.1.6). Catalysed by S-adenosylmethionine synthetase: metK (ERYAMS_00591).
- Pyruvate <=> Phosphoenolpyruvate. ATP + Pyruvate <=> ADP + Phosphoenolpyruvate (R00200, EC 2.7.1.40). Catalysed by pyruvate kinase: pyk (ERYAMS_01099).
- Pyruvate <=> Acetyl-CoA. Pyruvate + CoA + NAD+ <=> Acetyl-CoA + CO2 + NADH + H+ (R00209, EC 1.2.1.104). Catalysed by dihydrolipoyl dehydrogenase: pdhD_1, pdhD_2.
- 2-Oxoglutarate <=> Succinyl-CoA. 2-Oxoglutarate + CoA + NAD+ <=> Succinyl-CoA + CO2 + NADH + H+ (R08549, EC 1.2.1.105). Catalysed by dihydrolipoyl dehydrogenase: pdhD_1, pdhD_2.
- 2-Phospho-D-glycerate <=> 3-Phospho-D-glycerate (R01518, EC 5.4.2.11). Catalysed by 2,3-bisphosphoglycerate-dependent phosphoglycerate mutase: gpmA (ERYAMS_00499).
- D-Fructose 6-phosphate <=> D-Fructose 1,6-bisphosphate. ATP + D-Fructose 6-phosphate <=> ADP + D-Fructose 1,6-bisphosphate (R00756, EC 2.7.1.11). Catalysed by ATP-dependent phosphofructokinase / diphosphate-dependent phosphofructokinase: pfp (ERYAMS_01141).
- D-Fructose 6-phosphate <=> D-Fructose 1,6-bisphosphate. Diphosphate + D-Fructose 6-phosphate <=> Orthophosphate + D-Fructose 1,6-bisphosphate (R00764, EC 2.7.1.90). Catalysed by ATP-dependent phosphofructokinase / diphosphate-dependent phosphofructokinase: pfp.
- 2-Oxoadipate <=> Glutaryl-CoA. 2-Oxoadipate + CoA + NAD+ <=> Glutaryl-CoA + CO2 + NADH + H+ (R01933, EC 1.2.1.-). Catalysed by dihydrolipoyl dehydrogenase: pdhD_1, pdhD_2.
- (S)-Malate <=> Fumarate. (S)-Malate <=> Fumarate + H2O (R01082, EC 4.2.1.2). Catalysed by fumarate hydratase, class II: fumC (ERYAMS_00796).
- D-Glucose 1-phosphate <=> alpha-D-Glucose 6-phosphate (R00959, EC 5.4.2.2). Catalysed by phosphoglucomutase: pgcA (ERYAMS_01719).
- D-Glucono-1,5-lactone 6-phosphate <=> 6-Phospho-D-gluconate. D-Glucono-1,5-lactone 6-phosphate + H2O <=> 6-Phospho-D-gluconate (R02035, EC 3.1.1.31). Catalysed by 6-phosphogluconolactonase: pgl (ERYAMS_00431).
- 6-Phospho-D-gluconate <=> D-Ribulose 5-phosphate. 6-Phospho-D-gluconate + NADP+ <=> D-Ribulose 5-phosphate + CO2 + NADPH + H+ (R01528, EC 1.1.1.44). Catalysed by 6-phosphogluconate dehydrogenase: gndA (ERYAMS_00498).
- 6-Phospho-D-gluconate <=> D-Ribulose 5-phosphate. 6-Phospho-D-gluconate + NAD+ <=> D-Ribulose 5-phosphate + CO2 + NADH + H+ (R10221, EC 1.1.1.343). Catalysed by 6-phosphogluconate dehydrogenase: gndA.
- D-Glucose 1-phosphate <=> D-Glucose 6-phosphate (R08639, EC 5.4.2.2). Catalysed by phosphoglucomutase: pgcA.
- 1D-myo-Inositol 3-phosphate <=> myo-Inositol. 1D-myo-Inositol 3-phosphate + H2O <=> myo-Inositol + Orthophosphate (R01187, EC 3.1.3.25). Catalysed by myo-inositol-1(or 4)-monophosphatase: suhB_1 (ERYAMS_00164), suhB_2 (ERYAMS_00165).
- Xanthosine 5'-phosphate <=> Xanthine. Xanthosine 5'-phosphate + Diphosphate <=> Xanthine + 5-Phospho-alpha-D-ribose 1-diphosphate (R02142, EC 2.4.2.8). Catalysed by hypoxanthine phosphoribosyltransferase: hpt (ERYAMS_01740).
- Ethanol <=> Acetaldehyde. Ethanol + NAD+ <=> Acetaldehyde + NADH + H+ (R00754, EC 1.1.1.1). Catalysed by acetaldehyde dehydrogenase / alcohol dehydrogenase: adhE (ERYAMS_01468).
- alpha-D-Glucose <=> beta-D-Glucose (R01602, EC 5.1.3.3). Catalysed by aldose 1-epimerase: galM (ERYAMS_01184).
- Enzyme N6-(dihydrolipoyl)lysine + NAD+ <=> Enzyme N6-(lipoyl)lysine + NADH + H+ (R07618, EC 1.8.1.4). Catalysed by dihydrolipoyl dehydrogenase: pdhD_1, pdhD_2.
